306537.10 (emmamglass/PATHGENN): fatty acid beta-oxidation II (peroxisome)
Organism: Corynebacterium jeikeium K411
3 reactions and 9 genes.
The model file names no subsystems; reactions are grouped by the subsystem or pathway that their identifiers have in BiGG, VMH, KEGG or MetaCyc, so a group may be only a fragment of its pathway.
Gene identifiers with a prefix, such as cjk:jk1941, appear to be sequence matches in KEGG and can belong to other species.

- Myristoyl-CoA + O2 -> H2O2 + (2E)-Tetradecenoyl-CoA in the cytosol. Acyl-Coa Oxidase (EC 1.3.3.6), encoded by cjk:jk1941 or rrs:RoseRS_2972 or cjk:jk0229 or cjk:jk1479 or cjk:jk0296 or msa:Mycsm_04527 or fre:Franean1_4497.
- O2 + Palmitoyl-CoA -> (2E)-Hexadecenoyl-CoA + H2O2 in the cytosol. Acyl-Coa Oxidase (EC 1.3.3.6), encoded by cjk:jk1941 or rrs:RoseRS_2972 or cjk:jk0229 or cjk:jk1479 or cjk:jk0296 or msa:Mycsm_04527 or fre:Franean1_4497.
- Hexanoyl-CoA + O2 -> (2E)-Hexenoyl-CoA + H2O2 in the cytosol. Acyl-Coa Oxidase (EC 1.3.3.6), encoded by cjk:jk1941 or rrs:RoseRS_2972 or cjk:jk0229 or fnu:FN1424 or cjk:jk1479 or cjk:jk0296 or cst:CLOST_1135 or msa:Mycsm_04527 or fre:Franean1_4497.